KBase model GCF_000007385.1: Methane metabolism
Organism: Xanthomonas oryzae pv. oryzae KACC 10331
3 reactions and 3 genes.
The model file names no subsystems; reactions are grouped by the subsystem or pathway that their identifiers have in BiGG, VMH, KEGG or MetaCyc, so a group may be only a fragment of its pathway.

- ATP + D-fructose-6-phosphate <-> ADP + H+ + D-fructose-1,6-bisphosphate in the cytosol. ATP:D-fructose-6-phosphate 1-phosphotransferase (EC 2.7.1.11), encoded by XOO_RS04610. KEGG R00756.
- H2O + D-fructose-1,6-bisphosphate -> Phosphate + D-fructose-6-phosphate in the cytosol. D-Fructose-1,6-bisphosphate 1-phosphohydrolase (EC 3.1.3.11), encoded by XOO_RS00080. KEGG R00762.
- D-fructose-1,6-bisphosphate <-> Glycerone-phosphate + Glyceraldehyde3-phosphate in the cytosol. D-fructose-1,6-bisphosphate D-glyceraldehyde-3-phosphate-lyase (glycerone-phosphate-forming) (EC 4.1.2.13), encoded by XOO_RS16825. KEGG R01068.